Biosynthesis of secondary metabolites - Termitidicoccus mucosus (part 1 of 2)
KEGG pathway tmv01110
Organism: Termitidicoccus mucosus (Prokaryotes > Bacteria > Verrucomicrobiota > Termitidicoccus)
Genes are placed on KEGG's reference pathway by orthology. The organism may not use every step.
Class: Pathway map

## Heme biosynthesis, plants and bacteria, glutamate => heme (module M00121, complete in this genome)
1. L-Glutamate <=> L-Glutamyl-tRNA(Glu). tRNA(Glu) + L-Glutamate + ATP <=> L-Glutamyl-tRNA(Glu) + Diphosphate + AMP (R05578, EC 6.1.1.17). Catalysed by glutamyl-tRNA synthetase: OH491_02495.
2. L-Glutamyl-tRNA(Glu) <=> (S)-4-Amino-5-oxopentanoate. L-Glutamyl-tRNA(Glu) + NADPH + H+ <=> (S)-4-Amino-5-oxopentanoate + tRNA(Glu) + NADP+ (R04109, EC 1.2.1.70). Catalysed by glutamyl-tRNA reductase: hemA (OH491_20225).
3. (S)-4-Amino-5-oxopentanoate <=> 5-Aminolevulinate. 5-Aminolevulinate <=> (S)-4-Amino-5-oxopentanoate (R02272, EC 5.4.3.8). Catalysed by glutamate-1-semialdehyde 2,1-aminomutase: OH491_06510, hemL (OH491_25385).
4. 5-Aminolevulinate <=> Porphobilinogen. 2 5-Aminolevulinate <=> Porphobilinogen + 2 H2O (R00036, EC 4.2.1.24). Catalysed by porphobilinogen synthase: hemB (OH491_03545).
5. Porphobilinogen <=> Hydroxymethylbilane. 4 Porphobilinogen + H2O <=> Hydroxymethylbilane + 4 Ammonia (R00084, EC 2.5.1.61). Catalysed by hydroxymethylbilane synthase: hemC (OH491_09055).
6. Hydroxymethylbilane <=> Uroporphyrinogen III. Hydroxymethylbilane <=> Uroporphyrinogen III + H2O (R03165, EC 4.2.1.75). Catalysed by uroporphyrinogen III methyltransferase / synthase: cobA (OH491_08040).
7. Uroporphyrinogen III <=> Coproporphyrinogen III. Uroporphyrinogen III <=> Coproporphyrinogen III + 4 CO2 (R03197, EC 4.1.1.37). Catalysed by uroporphyrinogen decarboxylase: OH491_03785, OH491_11995, OH491_21170.
8. Coproporphyrinogen III <=> Protoporphyrinogen IX. Coproporphyrinogen III + Oxygen <=> Protoporphyrinogen IX + 2 CO2 + 2 H2O (R03220, EC 1.3.3.3). Catalysed by coproporphyrinogen III oxidase: hemF (OH491_01040). Alternatively: Coproporphyrinogen III + 2 S-Adenosyl-L-methionine <=> Protoporphyrinogen IX + 2 CO2 + 2 L-Methionine + 2 5'-Deoxyadenosine (R06895, EC 1.3.98.3). Catalysed by oxygen-independent coproporphyrinogen III oxidase: hemN (OH491_16130).
9. Protoporphyrinogen IX <=> Protoporphyrin. Protoporphyrinogen IX + 3 Oxygen <=> Protoporphyrin + 3 Hydrogen peroxide (R03222, EC 1.3.3.4). Catalysed by protoporphyrinogen/coproporphyrinogen III oxidase: hemG (OH491_19735).
10. Protoporphyrin <=> Heme. Protoporphyrin + Fe2+ <=> Heme + 2 H+ (R00310, EC 4.98.1.1). Catalysed by protoporphyrin/coproporphyrin ferrochelatase: OH491_13105.

## Valine/isoleucine biosynthesis, pyruvate => valine / 2-oxobutanoate => isoleucine (module M00019, complete in this genome)
1. Pyruvate <=> (S)-2-Acetolactate. (S)-2-Acetolactate + CO2 <=> 2 Pyruvate (R00226, EC 2.2.1.6). Catalysed by acetolactate synthase I/II/III large subunit: ilvB (OH491_07040), ilvB (OH491_07050), OH491_16015; acetolactate synthase I/III small subunit: OH491_07045, ilvN (OH491_08955).
2. (S)-2-Acetolactate <=> 3-Hydroxy-3-methyl-2-oxobutanoic acid (R05071, EC 1.1.1.86). Catalysed by ketol-acid reductoisomerase: ilvC (OH491_08950).
3. 3-Hydroxy-3-methyl-2-oxobutanoic acid <=> (R)-2,3-Dihydroxy-3-methylbutanoate. (R)-2,3-Dihydroxy-3-methylbutanoate + NADP+ <=> 3-Hydroxy-3-methyl-2-oxobutanoic acid + NADPH + H+ (R04440, EC 1.1.1.86). Catalysed by ketol-acid reductoisomerase: ilvC.
* Alternative to steps 2-3: (S)-2-Acetolactate => (R)-2,3-Dihydroxy-3-methylbutanoate. (R)-2,3-Dihydroxy-3-methylbutanoate + NADP+ <=> (S)-2-Acetolactate + NADPH + H+ (R04439, EC 1.1.1.86). Catalysed by ketol-acid reductoisomerase: ilvC.
4. (R)-2,3-Dihydroxy-3-methylbutanoate <=> 3-Methyl-2-oxobutanoic acid. (R)-2,3-Dihydroxy-3-methylbutanoate <=> 3-Methyl-2-oxobutanoic acid + H2O (R04441, EC 4.2.1.9). Catalysed by dihydroxy-acid dehydratase: OH491_03425, ilvD (OH491_08095), ilvD (OH491_18950).
5. 3-Methyl-2-oxobutanoic acid <=> L-Valine. L-Valine + 2-Oxoglutarate <=> 3-Methyl-2-oxobutanoic acid + L-Glutamate (R01214, EC 2.6.1.42). Catalysed by branched-chain amino acid aminotransferase: ilvE (OH491_02480), OH491_14615.
6. New starting compound: 2-Oxobutanoate <=> (S)-2-Aceto-2-hydroxybutanoate. Pyruvate + 2-Oxobutanoate <=> (S)-2-Aceto-2-hydroxybutanoate + CO2 (R08648, EC 2.2.1.6). Catalysed by acetolactate synthase I/II/III large subunit: ilvB, OH491_16015; acetolactate synthase I/III small subunit: OH491_07045, ilvN.
7. (S)-2-Aceto-2-hydroxybutanoate <=> (R)-3-Hydroxy-3-methyl-2-oxopentanoate (R05069, EC 1.1.1.86). Catalysed by ketol-acid reductoisomerase: ilvC.
8. (R)-3-Hydroxy-3-methyl-2-oxopentanoate <=> (R)-2,3-Dihydroxy-3-methylpentanoate. (R)-2,3-Dihydroxy-3-methylpentanoate + NADP+ <=> (R)-3-Hydroxy-3-methyl-2-oxopentanoate + NADPH + H+ (R05068, EC 1.1.1.86). Catalysed by ketol-acid reductoisomerase: ilvC.
9. (R)-2,3-Dihydroxy-3-methylpentanoate <=> (S)-3-Methyl-2-oxopentanoic acid. (R)-2,3-Dihydroxy-3-methylpentanoate <=> (S)-3-Methyl-2-oxopentanoic acid + H2O (R05070, EC 4.2.1.9). Catalysed by dihydroxy-acid dehydratase: OH491_03425, ilvD.
10. (S)-3-Methyl-2-oxopentanoic acid <=> L-Isoleucine. L-Isoleucine + 2-Oxoglutarate <=> (S)-3-Methyl-2-oxopentanoic acid + L-Glutamate (R02199, EC 2.6.1.42). Catalysed by branched-chain amino acid aminotransferase: ilvE, OH491_14615.

## Lysine biosynthesis, DAP aminotransferase pathway, aspartate => lysine (module M00527, complete in this genome)
1. L-Aspartate <=> 4-Phospho-L-aspartate. ATP + L-Aspartate <=> ADP + 4-Phospho-L-aspartate (R00480, EC 2.7.2.4). Catalysed by aspartate kinase: OH491_21340.
2. 4-Phospho-L-aspartate <=> L-Aspartate 4-semialdehyde. L-Aspartate 4-semialdehyde + Orthophosphate + NADP+ <=> 4-Phospho-L-aspartate + NADPH + H+ (R02291, EC 1.2.1.11). Catalysed by aspartate-semialdehyde dehydrogenase: OH491_05070.
3. L-Aspartate 4-semialdehyde <=> (2S,4S)-4-Hydroxy-2,3,4,5-tetrahydrodipicolinate. L-Aspartate 4-semialdehyde + Pyruvate <=> (2S,4S)-4-Hydroxy-2,3,4,5-tetrahydrodipicolinate + H2O (R10147, EC 4.3.3.7). Catalysed by 4-hydroxy-tetrahydrodipicolinate synthase: OH491_04020, OH491_11415, dapA (OH491_17160), OH491_17215, OH491_20900, OH491_26075.
4. (2S,4S)-4-Hydroxy-2,3,4,5-tetrahydrodipicolinate <=> 2,3,4,5-Tetrahydrodipicolinate. 2,3,4,5-Tetrahydrodipicolinate + NAD+ + H2O <=> (2S,4S)-4-Hydroxy-2,3,4,5-tetrahydrodipicolinate + NADH + H+ (R04198, EC 1.17.1.8). Catalysed by 4-hydroxy-tetrahydrodipicolinate reductase: dapB (OH491_17165). Alternatively: 2,3,4,5-Tetrahydrodipicolinate + NADP+ + H2O <=> (2S,4S)-4-Hydroxy-2,3,4,5-tetrahydrodipicolinate + NADPH + H+ (R04199, EC 1.17.1.8). Catalysed by 4-hydroxy-tetrahydrodipicolinate reductase: dapB.
5. 2,3,4,5-Tetrahydrodipicolinate <=> LL-2,6-Diaminoheptanedioate. LL-2,6-Diaminoheptanedioate + 2-Oxoglutarate <=> 2,3,4,5-Tetrahydrodipicolinate + L-Glutamate + H2O (R07613, EC 2.6.1.83). Catalysed by LL-diaminopimelate aminotransferase: OH491_02585.
6. LL-2,6-Diaminoheptanedioate <=> meso-2,6-Diaminoheptanedioate (R02735, EC 5.1.1.7). Catalysed by diaminopimelate epimerase: dapF (OH491_10610).
7. meso-2,6-Diaminoheptanedioate <=> L-Lysine. meso-2,6-Diaminoheptanedioate <=> L-Lysine + CO2 (R00451, EC 4.1.1.20). Catalysed by diaminopimelate decarboxylase: OH491_14710.

## Tryptophan biosynthesis, chorismate => tryptophan (module M00023, complete in this genome)
1. Chorismate <=> Anthranilate. Chorismate + Ammonia <=> Anthranilate + Pyruvate + H2O (R00985, EC 4.1.3.27). Catalysed by anthranilate synthase component I: trpE (OH491_22145); anthranilate synthase component II: OH491_09695. Alternatively: Chorismate + L-Glutamine <=> Anthranilate + Pyruvate + L-Glutamate (R00986, EC 4.1.3.27). Catalysed by anthranilate synthase component I: trpE; anthranilate synthase component II: OH491_09695.
2. Anthranilate <=> N-(5-Phospho-D-ribosyl)anthranilate. N-(5-Phospho-D-ribosyl)anthranilate + Diphosphate <=> Anthranilate + 5-Phospho-alpha-D-ribose 1-diphosphate (R01073, EC 2.4.2.18). Catalysed by anthranilate phosphoribosyltransferase: trpD (OH491_05055).
3. N-(5-Phospho-D-ribosyl)anthranilate <=> 1-(2-Carboxyphenylamino)-1-deoxy-D-ribulose 5-phosphate (R03509, EC 5.3.1.24). Catalysed by phosphoribosylanthranilate isomerase: OH491_01060.
4. 1-(2-Carboxyphenylamino)-1-deoxy-D-ribulose 5-phosphate <=> Indoleglycerol phosphate. 1-(2-Carboxyphenylamino)-1-deoxy-D-ribulose 5-phosphate <=> Indoleglycerol phosphate + CO2 + H2O (R03508, EC 4.1.1.48). Catalysed by indole-3-glycerol phosphate synthase: OH491_09180.
5. Indoleglycerol phosphate <=> L-Tryptophan. L-Serine + Indoleglycerol phosphate <=> L-Tryptophan + D-Glyceraldehyde 3-phosphate + H2O (R02722, EC 4.2.1.20). Catalysed by tryptophan synthase alpha chain: trpA (OH491_00725); tryptophan synthase beta chain: trpB (OH491_00490), trpB (OH491_12975).

## Threonine biosynthesis, aspartate => homoserine => threonine (module M00018, complete in this genome)
1. L-Aspartate <=> 4-Phospho-L-aspartate. Reaction R00480 (OH491_21340), as in step 1 of module M00527.
2. 4-Phospho-L-aspartate <=> L-Aspartate 4-semialdehyde. Reaction R02291 (OH491_05070), as in step 2 of module M00527.
3. L-Aspartate 4-semialdehyde <=> L-Homoserine. L-Homoserine + NAD+ <=> L-Aspartate 4-semialdehyde + NADH + H+ (R01773, EC 1.1.1.3). Catalysed by homoserine dehydrogenase: OH491_26220. Alternatively: L-Homoserine + NADP+ <=> L-Aspartate 4-semialdehyde + NADPH + H+ (R01775, EC 1.1.1.3). Catalysed by homoserine dehydrogenase: OH491_26220.
4. L-Homoserine <=> O-Phospho-L-homoserine. ATP + L-Homoserine <=> ADP + O-Phospho-L-homoserine (R01771, EC 2.7.1.39). Catalysed by phosphoserine / homoserine phosphotransferase: thrH (OH491_00945).
5. O-Phospho-L-homoserine <=> L-Threonine. O-Phospho-L-homoserine + H2O <=> L-Threonine + Orthophosphate (R01466, EC 4.2.3.1). Catalysed by threonine synthase: thrC (OH491_07935).

## Pantothenate biosynthesis, valine/L-aspartate => pantothenate (module M00119, complete in this genome)
1. L-Valine <=> 3-Methyl-2-oxobutanoic acid. Reaction R01214 (ilvE, OH491_14615), as in step 5 of module M00019.
2. 3-Methyl-2-oxobutanoic acid <=> 2-Dehydropantoate. 5,10-Methylenetetrahydrofolate + 3-Methyl-2-oxobutanoic acid + H2O <=> Tetrahydrofolate + 2-Dehydropantoate (R01226, EC 2.1.2.11). Catalysed by 3-methyl-2-oxobutanoate hydroxymethyltransferase: panB (OH491_14910).
3. 2-Dehydropantoate <=> (R)-Pantoate. (R)-Pantoate + NADP+ <=> 2-Dehydropantoate + NADPH + H+ (R02472, EC 1.1.1.169). Catalysed by 2-dehydropantoate 2-reductase: OH491_11620.
4. New starting compound: L-Aspartate <=> beta-Alanine. L-Aspartate <=> beta-Alanine + CO2 (R00489, EC 4.1.1.11). Catalysed by aspartate 1-decarboxylase: OH491_00805.
5. (R)-Pantoate + beta-Alanine <=> Pantothenate. ATP + (R)-Pantoate + beta-Alanine <=> AMP + Diphosphate + Pantothenate (R02473, EC 6.3.2.1). Catalysed by pantoate--beta-alanine ligase: panC (OH491_02590).

## Leucine biosynthesis, 2-oxoisovalerate => 2-oxoisocaproate (module M00432, complete in this genome)
1. 3-Methyl-2-oxobutanoic acid + Acetyl-CoA <=> alpha-Isopropylmalate. alpha-Isopropylmalate + CoA <=> Acetyl-CoA + 3-Methyl-2-oxobutanoic acid + H2O (R01213, EC 2.3.3.13). Catalysed by 2-isopropylmalate synthase: leuA (OH491_05665), cimA (OH491_09600).
2. alpha-Isopropylmalate <=> (2R,3S)-3-Isopropylmalate. alpha-Isopropylmalate <=> 2-Isopropylmaleate + H2O (R03968, EC 4.2.1.33). Catalysed by 3-isopropylmalate/(R)-2-methylmalate dehydratase large subunit: leuC (OH491_07060); 3-isopropylmalate/(R)-2-methylmalate dehydratase small subunit: leuD (OH491_07055). Then: (2R,3S)-3-Isopropylmalate <=> 2-Isopropylmaleate + H2O (R04001, EC 4.2.1.33). Catalysed by 3-isopropylmalate/(R)-2-methylmalate dehydratase large subunit: leuC; 3-isopropylmalate/(R)-2-methylmalate dehydratase small subunit: leuD.
3. (2R,3S)-3-Isopropylmalate => 4-Methyl-2-oxopentanoate. (2R,3S)-3-Isopropylmalate + NAD+ <=> (2S)-2-Isopropyl-3-oxosuccinate + NADH + H+ (R04426, EC 1.1.1.85). Catalysed by 3-isopropylmalate dehydrogenase: leuB (OH491_03580). Then: 4-Methyl-2-oxopentanoate + CO2 <=> (2S)-2-Isopropyl-3-oxosuccinate (R01652). Non-enzymatic.

## Cysteine biosynthesis, serine => cysteine (module M00021, complete in this genome)
1. L-Serine <=> O-Acetyl-L-serine. L-Serine + Acetyl-CoA <=> O-Acetyl-L-serine + CoA (R00586, EC 2.3.1.30). Catalysed by serine O-acetyltransferase: OH491_17970, OH491_20520.
2. O-Acetyl-L-serine + Hydrogen sulfide <=> L-Cysteine. O-Acetyl-L-serine + Hydrogen sulfide <=> L-Cysteine + Acetate (R00897, EC 2.5.1.47). Catalysed by cysteine synthase: cysK (OH491_10605), cysK (OH491_10695).

## Histidine biosynthesis, PRPP => histidine (module M00026, partly present)
1. 5-Phospho-alpha-D-ribose 1-diphosphate <=> 1-(5-Phospho-D-ribosyl)-ATP. 1-(5-Phospho-D-ribosyl)-ATP + Diphosphate <=> ATP + 5-Phospho-alpha-D-ribose 1-diphosphate (R01071, EC 2.4.2.17). Catalysed by ATP phosphoribosyltransferase: hisG (OH491_00995).
2. 1-(5-Phospho-D-ribosyl)-ATP <=> Phosphoribosyl-AMP. Reaction R04035. No gene is listed for this step.
3. Phosphoribosyl-AMP <=> 5-(5-Phospho-D-ribosylaminoformimino)-1-(5-phosphoribosyl)-imidazole-4-carboxamide. Phosphoribosyl-AMP + H2O <=> 5-(5-Phospho-D-ribosylaminoformimino)-1-(5-phosphoribosyl)-imidazole-4-carboxamide (R04037, EC 3.5.4.19). Catalysed by phosphoribosyl-AMP cyclohydrolase: hisI (OH491_01325), hisI (OH491_05295), hisI (OH491_26625).
4. 5-(5-Phospho-D-ribosylaminoformimino)-1-(5-phosphoribosyl)-imidazole-4-carboxamide <=> N-(5'-Phospho-D-1'-ribulosylformimino)-5-amino-1-(5''-phospho-D-ribosyl)-4-imidazolecarboxamide (R04640, EC 5.3.1.16). Catalysed by phosphoribosylformimino-5-aminoimidazole carboxamide ribotide isomerase: hisA (OH491_15585).
5. N-(5'-Phospho-D-1'-ribulosylformimino)-5-amino-1-(5''-phospho-D-ribosyl)-4-imidazolecarboxamide <=> D-erythro-1-(Imidazol-4-yl)glycerol 3-phosphate. N-(5'-Phospho-D-1'-ribulosylformimino)-5-amino-1-(5''-phospho-D-ribosyl)-4-imidazolecarboxamide + L-Glutamine <=> D-erythro-1-(Imidazol-4-yl)glycerol 3-phosphate + 1-(5'-Phosphoribosyl)-5-amino-4-imidazolecarboxamide + L-Glutamate (R04558, EC 4.3.2.10). Catalysed by imidazole glycerol-phosphate synthase subunit HisF: hisF (OH491_27250); imidazole glycerol-phosphate synthase subunit HisH: hisH (OH491_02945).
6. D-erythro-1-(Imidazol-4-yl)glycerol 3-phosphate <=> 3-(Imidazol-4-yl)-2-oxopropyl phosphate. D-erythro-1-(Imidazol-4-yl)glycerol 3-phosphate <=> 3-(Imidazol-4-yl)-2-oxopropyl phosphate + H2O (R03457, EC 4.2.1.19). Catalysed by imidazoleglycerol-phosphate dehydratase: hisB (OH491_03005).
7. 3-(Imidazol-4-yl)-2-oxopropyl phosphate <=> L-Histidinol phosphate. L-Histidinol phosphate + 2-Oxoglutarate <=> 3-(Imidazol-4-yl)-2-oxopropyl phosphate + L-Glutamate (R03243, EC 2.6.1.9). Catalysed by histidinol-phosphate aminotransferase: hisC (OH491_03010), hisC (OH491_11280).
8. L-Histidinol phosphate <=> L-Histidinol. L-Histidinol phosphate + H2O <=> L-Histidinol + Orthophosphate (R03013, EC 3.1.3.15). Catalysed by histidinol-phosphatase: hisN (OH491_07025).
9. L-Histidinol <=> L-Histidinal. L-Histidinol + NAD+ <=> L-Histidinal + NADH + H+ (R03012, EC 1.1.1.23). Catalysed by histidinol dehydrogenase: hisD (OH491_26025).
10. L-Histidinal <=> L-Histidine. L-Histidinal + H2O + NAD+ <=> L-Histidine + NADH + H+ (R01163, EC 1.1.1.23). Catalysed by histidinol dehydrogenase: hisD.

## Riboflavin biosynthesis, plants and bacteria, GTP => riboflavin/FMN/FAD (module M00125, partly present)
1. GTP <=> 2,5-Diamino-6-(5-phospho-D-ribosylamino)pyrimidin-4(3H)-one. GTP + 4 H2O <=> Formate + 2,5-Diamino-6-(5-phospho-D-ribosylamino)pyrimidin-4(3H)-one + 2 Orthophosphate (R00425, EC 3.5.4.25). Catalysed by 3,4-dihydroxy 2-butanone 4-phosphate synthase / GTP cyclohydrolase II: ribB (OH491_20375).
2. 2,5-Diamino-6-(5-phospho-D-ribosylamino)pyrimidin-4(3H)-one <=> 5-Amino-6-(5'-phosphoribosylamino)uracil. 2,5-Diamino-6-(5-phospho-D-ribosylamino)pyrimidin-4(3H)-one + H2O <=> 5-Amino-6-(5'-phosphoribosylamino)uracil + Ammonia (R03459, EC 3.5.4.26). Catalysed by diaminohydroxyphosphoribosylaminopyrimidine deaminase / 5-amino-6-(5-phosphoribosylamino)uracil reductase: ribD (OH491_01030).
3. 5-Amino-6-(5'-phosphoribosylamino)uracil <=> 5-Amino-6-(5'-phospho-D-ribitylamino)uracil. 5-Amino-6-(5'-phospho-D-ribitylamino)uracil + NADP+ <=> 5-Amino-6-(5'-phosphoribosylamino)uracil + NADPH + H+ (R03458, EC 1.1.1.193). Catalysed by diaminohydroxyphosphoribosylaminopyrimidine deaminase / 5-amino-6-(5-phosphoribosylamino)uracil reductase: ribD.
4. 5-Amino-6-(5'-phospho-D-ribitylamino)uracil <=> 5-Amino-6-(1-D-ribitylamino)uracil. Reaction R07280. No gene is listed for this step.
5. New starting compound: D-Ribulose 5-phosphate <=> L-3,4-Dihydroxybutan-2-one 4-phosphate. D-Ribulose 5-phosphate <=> L-3,4-Dihydroxybutan-2-one 4-phosphate + Formate (R07281, EC 4.1.99.12). Catalysed by 3,4-dihydroxy 2-butanone 4-phosphate synthase / GTP cyclohydrolase II: ribB.
6. 5-Amino-6-(1-D-ribitylamino)uracil + L-3,4-Dihydroxybutan-2-one 4-phosphate <=> 6,7-Dimethyl-8-(D-ribityl)lumazine. 5-Amino-6-(1-D-ribitylamino)uracil + L-3,4-Dihydroxybutan-2-one 4-phosphate <=> 6,7-Dimethyl-8-(D-ribityl)lumazine + 2 H2O + Orthophosphate (R04457, EC 2.5.1.78). Catalysed by 6,7-dimethyl-8-ribityllumazine synthase: ribH (OH491_20380).
7. 6,7-Dimethyl-8-(D-ribityl)lumazine <=> Riboflavin. 2 6,7-Dimethyl-8-(D-ribityl)lumazine <=> Riboflavin + 5-Amino-6-(1-D-ribitylamino)uracil (R00066, EC 2.5.1.9). Catalysed by riboflavin synthase: OH491_22580.
8. Riboflavin <=> FMN. ATP + Riboflavin <=> ADP + FMN (R00549, EC 2.7.1.26). Catalysed by riboflavin kinase / FMN adenylyltransferase: ribF (OH491_04925).
9. FMN <=> FAD. ATP + FMN <=> Diphosphate + FAD (R00161, EC 2.7.7.2). Catalysed by riboflavin kinase / FMN adenylyltransferase: ribF.

## Menaquinone biosynthesis, chorismate (+ polyprenyl-PP) => menaquinol (module M00116, partly present)
1. Chorismate <=> Isochorismate (R01717, EC 5.4.4.2). Catalysed by menaquinone-specific isochorismate synthase: OH491_27115.
2. Isochorismate <=> 2-Succinyl-5-enolpyruvyl-6-hydroxy-3-cyclohexene-1-carboxylate. Isochorismate + 2-Oxoglutarate <=> 2-Succinyl-5-enolpyruvyl-6-hydroxy-3-cyclohexene-1-carboxylate + CO2 (R08165, EC 2.2.1.9). Catalysed by 2-succinyl-5-enolpyruvyl-6-hydroxy-3-cyclohexene-1-carboxylate synthase: menD (OH491_27130).
3. 2-Succinyl-5-enolpyruvyl-6-hydroxy-3-cyclohexene-1-carboxylate <=> (1R,6R)-6-Hydroxy-2-succinylcyclohexa-2,4-diene-1-carboxylate. Reaction R08166. No gene is listed for this step.
4. (1R,6R)-6-Hydroxy-2-succinylcyclohexa-2,4-diene-1-carboxylate <=> 2-Succinylbenzoate. 2-Succinylbenzoate + H2O <=> (1R,6R)-6-Hydroxy-2-succinylcyclohexa-2,4-diene-1-carboxylate (R04031, EC 4.2.1.113). Catalysed by o-succinylbenzoate synthase: OH491_07910.
5. 2-Succinylbenzoate <=> 2-Succinylbenzoyl-CoA. ATP + 2-Succinylbenzoate + CoA <=> AMP + Diphosphate + 2-Succinylbenzoyl-CoA (R04030, EC 6.2.1.26). Catalysed by o-succinylbenzoate---CoA ligase: OH491_07915.
6. 2-Succinylbenzoyl-CoA <=> 1,4-Dihydroxy-2-naphthoyl-CoA. 2-Succinylbenzoyl-CoA <=> 1,4-Dihydroxy-2-naphthoyl-CoA + H2O (R07263, EC 4.1.3.36). Catalysed by naphthoate synthase: menB (OH491_05550).
7. 1,4-Dihydroxy-2-naphthoyl-CoA <=> 1,4-Dihydroxy-2-naphthoate. 1,4-Dihydroxy-2-naphthoyl-CoA + H2O <=> 1,4-Dihydroxy-2-naphthoate + CoA (R07262, EC 3.1.2.28). Catalysed by 1,4-dihydroxy-2-naphthoyl-CoA hydrolase: OH491_20355.
8. 1,4-Dihydroxy-2-naphthoate + all-trans-Polyprenyl diphosphate <=> Demethylmenaquinol. all-trans-Polyprenyl diphosphate + 1,4-Dihydroxy-2-naphthoate <=> Demethylmenaquinol + Diphosphate + CO2 (R10757, EC 2.5.1.74). Catalysed by 1,4-dihydroxy-2-naphthoate polyprenyltransferase: OH491_06370.
9. Demethylmenaquinol <=> Menaquinol. Demethylmenaquinol + S-Adenosyl-L-methionine <=> Menaquinol + S-Adenosyl-L-homocysteine (R09736, EC 2.1.1.163). Catalysed by demethylmenaquinone methyltransferase / 2-methoxy-6-polyprenyl-1,4-benzoquinol methylase: OH491_21325.

## C5 isoprenoid biosynthesis, non-mevalonate pathway (module M00096, partly present)
1. D-Glyceraldehyde 3-phosphate + Pyruvate <=> 1-Deoxy-D-xylulose 5-phosphate. Pyruvate + D-Glyceraldehyde 3-phosphate <=> 1-Deoxy-D-xylulose 5-phosphate + CO2 (R05636, EC 2.2.1.7). Catalysed by 1-deoxy-D-xylulose-5-phosphate synthase: dxs (OH491_02680).
2. 1-Deoxy-D-xylulose 5-phosphate <=> 2-C-Methyl-D-erythritol 4-phosphate. 2-C-Methyl-D-erythritol 4-phosphate + NADP+ <=> 1-Deoxy-D-xylulose 5-phosphate + NADPH + H+ (R05688, EC 1.1.1.267). Catalysed by 1-deoxy-D-xylulose-5-phosphate reductoisomerase: dxr (OH491_21655).
3. 2-C-Methyl-D-erythritol 4-phosphate <=> 4-(Cytidine 5'-diphospho)-2-C-methyl-D-erythritol. 2-C-Methyl-D-erythritol 4-phosphate + CTP <=> 4-(Cytidine 5'-diphospho)-2-C-methyl-D-erythritol + Diphosphate (R05633, EC 2.7.7.60). Catalysed by 2-C-methyl-D-erythritol 4-phosphate cytidylyltransferase: ispD (OH491_08730).
4. 4-(Cytidine 5'-diphospho)-2-C-methyl-D-erythritol <=> 2-Phospho-4-(cytidine 5'-diphospho)-2-C-methyl-D-erythritol. 4-(Cytidine 5'-diphospho)-2-C-methyl-D-erythritol + ATP <=> 2-Phospho-4-(cytidine 5'-diphospho)-2-C-methyl-D-erythritol + ADP (R05634, EC 2.7.1.148). Catalysed by 4-diphosphocytidyl-2-C-methyl-D-erythritol kinase: OH491_02715.
5. 2-Phospho-4-(cytidine 5'-diphospho)-2-C-methyl-D-erythritol <=> 2-C-Methyl-D-erythritol 2,4-cyclodiphosphate. 2-Phospho-4-(cytidine 5'-diphospho)-2-C-methyl-D-erythritol <=> 2-C-Methyl-D-erythritol 2,4-cyclodiphosphate + CMP (R05637, EC 4.6.1.12). Catalysed by 2-C-methyl-D-erythritol 2,4-cyclodiphosphate synthase: ispF (OH491_08735).
6. 2-C-Methyl-D-erythritol 2,4-cyclodiphosphate <=> 1-Hydroxy-2-methyl-2-butenyl 4-diphosphate. 2-C-Methyl-D-erythritol 2,4-cyclodiphosphate + 2 Reduced ferredoxin <=> 1-Hydroxy-2-methyl-2-butenyl 4-diphosphate + H2O + 2 Oxidized ferredoxin (R08689, EC 1.17.7.1). Catalysed by (E)-4-hydroxy-3-methylbut-2-enyl-diphosphate synthase: ispG (OH491_03520). Alternatively: 1-Hydroxy-2-methyl-2-butenyl 4-diphosphate + H2O + Oxidized flavodoxin <=> 2-C-Methyl-D-erythritol 2,4-cyclodiphosphate + Reduced flavodoxin (R10859, EC 1.17.7.3). Catalysed by (E)-4-hydroxy-3-methylbut-2-enyl-diphosphate synthase: ispG.
7. 1-Hydroxy-2-methyl-2-butenyl 4-diphosphate <=> Isopentenyl diphosphate. 1-Hydroxy-2-methyl-2-butenyl 4-diphosphate + 2 Reduced ferredoxin + 2 H+ <=> Isopentenyl diphosphate + 2 Oxidized ferredoxin + H2O (R05884, EC 1.17.7.4). Catalysed by 4-hydroxy-3-methylbut-2-en-1-yl diphosphate reductase: ispH (OH491_00745).
8. Isopentenyl diphosphate <=> Dimethylallyl diphosphate. Reaction R01123. No gene is listed for this step.

## Shikimate pathway, phosphoenolpyruvate + erythrose-4P => chorismate (module M00022, partly present)
1. Phosphoenolpyruvate + D-Erythrose 4-phosphate <=> 2-Dehydro-3-deoxy-D-arabino-heptonate 7-phosphate. Phosphoenolpyruvate + D-Erythrose 4-phosphate + H2O <=> 2-Dehydro-3-deoxy-D-arabino-heptonate 7-phosphate + Orthophosphate (R01826, EC 2.5.1.54). Catalysed by 3-deoxy-7-phosphoheptulonate synthase: OH491_13150; 3-deoxy-7-phosphoheptulonate synthase: OH491_00050.
2. 2-Dehydro-3-deoxy-D-arabino-heptonate 7-phosphate <=> 3-Dehydroquinate. 2-Dehydro-3-deoxy-D-arabino-heptonate 7-phosphate <=> 3-Dehydroquinate + Orthophosphate (R03083, EC 4.2.3.4). Catalysed by 3-dehydroquinate synthase: OH491_16025, aroB (OH491_16095).
3. 3-Dehydroquinate <=> 3-Dehydroshikimate. 3-Dehydroquinate <=> 3-Dehydroshikimate + H2O (R03084, EC 4.2.1.10). Catalysed by 3-dehydroquinate dehydratase II: aroQ (OH491_13085).
4. 3-Dehydroshikimate <=> Shikimate. Reaction R02413. No gene is listed for this step.
5. Shikimate <=> Shikimate 3-phosphate. ATP + Shikimate <=> ADP + Shikimate 3-phosphate (R02412, EC 2.7.1.71). Catalysed by shikimate kinase: OH491_05915.
6. Shikimate 3-phosphate <=> 5-O-(1-Carboxyvinyl)-3-phosphoshikimate. Phosphoenolpyruvate + Shikimate 3-phosphate <=> Orthophosphate + 5-O-(1-Carboxyvinyl)-3-phosphoshikimate (R03460, EC 2.5.1.19). Catalysed by 3-phosphoshikimate 1-carboxyvinyltransferase: aroA (OH491_09605).
7. 5-O-(1-Carboxyvinyl)-3-phosphoshikimate <=> Chorismate. 5-O-(1-Carboxyvinyl)-3-phosphoshikimate <=> Chorismate + Orthophosphate (R01714, EC 4.2.3.5). Catalysed by chorismate synthase: aroC (OH491_01100).

## Ornithine-ammonia cycle (module M00978, partly present)
1. Ammonia <=> L-Glutamine. ATP + L-Glutamate + Ammonia <=> ADP + Orthophosphate + L-Glutamine (R00253, EC 6.3.1.2). Catalysed by glutamine synthetase: glnT (OH491_12560), OH491_16180.
2. L-Glutamine <=> Carbamoyl phosphate. 2 ATP + L-Glutamine + HCO3- + H2O <=> 2 ADP + Orthophosphate + L-Glutamate + Carbamoyl phosphate (R00575, EC 6.3.5.5). Catalysed by carbamoyl-phosphate synthase large subunit: carB (OH491_04725), carB (OH491_12700); carbamoyl-phosphate synthase small subunit: carA (OH491_13970).
3. Carbamoyl phosphate <=> L-Citrulline. Carbamoyl phosphate + L-Ornithine <=> Orthophosphate + L-Citrulline (R01398, EC 2.1.3.3). Catalysed by ornithine carbamoyltransferase: argF (OH491_11965).
4. L-Citrulline <=> N-(L-Arginino)succinate. ATP + L-Citrulline + L-Aspartate <=> AMP + Diphosphate + N-(L-Arginino)succinate (R01954, EC 6.3.4.5). Catalysed by argininosuccinate synthase: OH491_13975.
5. N-(L-Arginino)succinate <=> L-Arginine. N-(L-Arginino)succinate <=> Fumarate + L-Arginine (R01086, EC 4.3.2.1). Catalysed by argininosuccinate lyase: argH (OH491_14145).
6. L-Arginine <=> CO2 + Ammonia. Reaction R13308. No gene is listed for this step.

## C10-C20 isoprenoid biosynthesis, bacteria (module M00364, partly present)
1. Dimethylallyl diphosphate + Isopentenyl diphosphate <=> Geranyl diphosphate. Dimethylallyl diphosphate + Isopentenyl diphosphate <=> Diphosphate + Geranyl diphosphate (R01658, EC 2.5.1.1). Catalysed by geranylgeranyl diphosphate synthase, type II: OH491_08945.
2. Geranyl diphosphate + Isopentenyl diphosphate <=> trans,trans-Farnesyl diphosphate. Geranyl diphosphate + Isopentenyl diphosphate <=> Diphosphate + trans,trans-Farnesyl diphosphate (R02003, EC 2.5.1.10). Catalysed by geranylgeranyl diphosphate synthase, type II: OH491_08945.
3. trans,trans-Farnesyl diphosphate + Isopentenyl diphosphate <=> Geranylgeranyl diphosphate. trans,trans-Farnesyl diphosphate + Isopentenyl diphosphate <=> Diphosphate + Geranylgeranyl diphosphate (R02061, EC 2.5.1.29). Catalysed by geranylgeranyl diphosphate synthase, type II: OH491_08945.

## Trehalose biosynthesis, D-glucose-1P => trehalose (module M00565, partly present)
1. D-Glucose 1-phosphate <=> ADP-glucose. ATP + D-Glucose 1-phosphate <=> Diphosphate + ADP-glucose (R00948, EC 2.7.7.27). Catalysed by glucose-1-phosphate adenylyltransferase: OH491_22155.
2. ADP-glucose <=> Amylose. ADP-glucose + Amylose <=> ADP + Amylose (R02421, EC 2.4.1.21). Catalysed by starch synthase: glgA (OH491_09755).
3. Amylose <=> Starch (R02110, EC 2.4.1.18). Catalysed by 1,4-alpha-glucan branching enzyme: glgB (OH491_08260).
4. Starch <=> Maltodextrin. Reaction R11261. No gene is listed for this step.
5. Maltodextrin <=> 1-alpha-D-[(1->4)-alpha-D-Glucosyl](n-1)-alpha-D-glucopyranoside. Reaction R01824. No gene is listed for this step.
6. 1-alpha-D-[(1->4)-alpha-D-Glucosyl](n-1)-alpha-D-glucopyranoside <=> alpha,alpha-Trehalose. Reaction R11256. No gene is listed for this step.

## dTDP-L-Rha biosynthesis, Glc-1P => dTDP-L-Rha (module M00793, partly present)
1. D-Glucose 1-phosphate <=> dTDP-glucose. dTTP + D-Glucose 1-phosphate <=> Diphosphate + dTDP-glucose (R02328, EC 2.7.7.24). Catalysed by glucose-1-phosphate thymidylyltransferase: rfbA (OH491_15915).
2. dTDP-glucose <=> dTDP-4-oxo-6-deoxy-D-glucose. dTDP-glucose <=> dTDP-4-oxo-6-deoxy-D-glucose + H2O (R06513, EC 4.2.1.46). Catalysed by dTDP-glucose 4,6-dehydratase: rfbB (OH491_15905).
3. dTDP-4-oxo-6-deoxy-D-glucose <=> dTDP-4-dehydro-beta-L-rhamnose. Reaction R06514. No gene is listed for this step.
4. dTDP-4-dehydro-beta-L-rhamnose <=> dTDP-L-rhamnose. Reaction R02777. No gene is listed for this step.

## Further reactions
* 2-Phosphoglycolate <=> Glycolate. 2-Phosphoglycolate + H2O <=> Glycolate + Orthophosphate (R01334, EC 3.1.3.18). Catalysed by phosphoglycolate phosphatase: OH491_09575.
* Glycolate + Oxygen <=> Glyoxylate + Hydrogen peroxide (R00475, EC 1.1.3.15). Catalysed by glycolate dehydrogenase FAD-linked subunit: OH491_08695, OH491_11260; glycolate dehydrogenase iron-sulfur subunit: OH491_11265.
* Glyoxylate + L-Glutamate <=> 2-Oxoglutarate + Glycine. Glycine + 2-Oxoglutarate <=> Glyoxylate + L-Glutamate (R00372, EC 2.6.1.-). Catalysed by 2-aminoadipate transaminase: OH491_00480.
* Glycine <=> L-Serine. 5,10-Methylenetetrahydrofolate + Glycine + H2O <=> Tetrahydrofolate + L-Serine (R00945, EC 2.1.2.1). Catalysed by glycine hydroxymethyltransferase: OH491_05545.
* Hydroxypyruvate <=> D-Glycerate. D-Glycerate + NAD+ <=> Hydroxypyruvate + NADH + H+ (R01388, EC 1.1.1.29). Catalysed by glycerate dehydrogenase: OH491_24135.
* Glycine <=> Ammonia. Glycine + Tetrahydrofolate + NAD+ <=> 5,10-Methylenetetrahydrofolate + Ammonia + CO2 + NADH + H+ (R01221, EC 1.4.1.27). Catalysed by glycine cleavage system P protein (glycine dehydrogenase): gcvP (OH491_06975); dihydrolipoyl dehydrogenase: lpdA (OH491_09585), lpdA (OH491_10740); glycine cleavage system T protein (aminomethyltransferase): gcvT (OH491_23445); glycine cleavage system H protein: gcvH (OH491_23450).
* Chorismate <=> 4-Hydroxybenzoate. 4-Hydroxybenzoate + Pyruvate <=> Chorismate (R01302, EC 4.1.3.40). Catalysed by chorismate lyase / 3-hydroxybenzoate synthase: OH491_16085.
* 2-Methoxy-6-all-trans-polyprenyl-1,4-benzoquinol <=> 5-Methoxy-2-methyl-3-(all-trans-polyprenyl)benzene-1,4-diol. S-Adenosyl-L-methionine + 2-Methoxy-6-all-trans-polyprenyl-1,4-benzoquinol <=> S-Adenosyl-L-homocysteine + 5-Methoxy-2-methyl-3-(all-trans-polyprenyl)benzene-1,4-diol (R09737, EC 2.1.1.201). Catalysed by demethylmenaquinone methyltransferase / 2-methoxy-6-polyprenyl-1,4-benzoquinol methylase: OH491_21325.
* D-Fructose 6-phosphate <=> D-Mannose 6-phosphate. D-Mannose 6-phosphate <=> D-Fructose 6-phosphate (R00772, EC 5.3.1.8). Catalysed by mannose-6-phosphate isomerase: OH491_04485, OH491_09845, OH491_18775.
* D-Mannose 1-phosphate <=> GDP-mannose. GTP + D-Mannose 1-phosphate <=> Diphosphate + GDP-mannose (R00885, EC 2.7.7.13). Catalysed by mannose-1-phosphate guanylyltransferase: OH491_02650.
* Uroporphyrinogen III <=> Precorrin 2. 2 S-Adenosyl-L-methionine + Uroporphyrinogen III <=> 2 S-Adenosyl-L-homocysteine + Precorrin 2 (R03194, EC 2.1.1.107). Catalysed by uroporphyrinogen III methyltransferase / synthase: cobA.
* Anthraniloyl-CoA <=> 2-Methylquinolin-4-ol. Anthraniloyl-CoA + 2 Malonyl-CoA <=> 2-Methylquinolin-4-ol + 3 CO2 + 3 CoA (R12049, EC 2.3.1.-). Catalysed by acyl carrier protein: OH491_13245, acpP (OH491_13415), OH491_25410.
* Indoleglycerol phosphate <=> Indole. Indoleglycerol phosphate <=> Indole + D-Glyceraldehyde 3-phosphate (R02340, EC 4.2.1.20). Catalysed by tryptophan synthase alpha chain: trpA; tryptophan synthase beta chain: trpB.
* L-Methionine <=> S-Adenosyl-L-methionine. Orthophosphate + Diphosphate + S-Adenosyl-L-methionine <=> ATP + L-Methionine + H2O (R00177, EC 2.5.1.6). Catalysed by S-adenosylmethionine synthetase: metK (OH491_17585).
* Acetyl-CoA + Oxaloacetate <=> Citrate. Citrate + CoA <=> Acetyl-CoA + H2O + Oxaloacetate (R00351, EC 2.3.3.1). Catalysed by citrate synthase: OH491_25790.
* (S)-Malate <=> Oxaloacetate. (S)-Malate + NAD+ <=> Oxaloacetate + NADH + H+ (R00342, EC 1.1.1.37). Catalysed by malate dehydrogenase: OH491_08670.
* 2-Amino-4-chloro-4-pentenoic acid <=> L-Propargylglycine. 2-Amino-4-chloro-4-pentenoic acid <=> L-Propargylglycine + Cl- + H+ (R12409, EC 4.5.1.-). Catalysed by L-2-amino-4-chloropent-4-enoate dechlorinase/desaturase: OH491_23335.
* Chorismate <=> Prephenate (R01715, EC 5.4.99.5). Catalysed by chorismate mutase / prephenate dehydratase: pheA (OH491_08105).
* Prephenate <=> Phenylpyruvate. Prephenate <=> Phenylpyruvate + H2O + CO2 (R01373, EC 4.2.1.51). Catalysed by chorismate mutase / prephenate dehydratase: pheA.
* Phenylpyruvate <=> L-Phenylalanine. L-Phenylalanine + 2-Oxoglutarate <=> Phenylpyruvate + L-Glutamate (R00694, EC 2.6.1.1, 2.6.1.9). Catalysed by aspartate aminotransferase: OH491_07885; histidinol-phosphate aminotransferase: hisC.
* L-Arogenate <=> L-Phenylalanine. L-Arogenate <=> L-Phenylalanine + H2O + CO2 (R00691, EC 4.2.1.51). Catalysed by chorismate mutase / prephenate dehydratase: pheA.
* trans,trans-Farnesyl diphosphate <=> di-trans,poly-cis-Undecaprenyl diphosphate. trans,trans-Farnesyl diphosphate + 8 Isopentenyl diphosphate <=> di-trans,poly-cis-Undecaprenyl diphosphate + 8 Diphosphate (R06447, EC 2.5.1.31). Catalysed by undecaprenyl diphosphate synthase: OH491_21665.
* trans,trans-Farnesyl diphosphate <=> all-trans-Octaprenyl diphosphate. trans,trans-Farnesyl diphosphate + 5 Isopentenyl diphosphate <=> all-trans-Octaprenyl diphosphate + 5 Diphosphate (R09248, EC 2.5.1.90). Catalysed by octaprenyl-diphosphate synthase: OH491_05445.
* S-Farnesyl protein <=> Protein C-terminal S-farnesyl-L-cysteine. S-Farnesyl protein + H2O <=> Protein C-terminal S-farnesyl-L-cysteine + Peptide (R09845, EC 3.4.24.84). Catalysed by STE24 endopeptidase: OH491_07675.
